One subsystem of Pseudomonas_aeruginosa_S86968_SEED_model (liaochen1988/Source_code_for_Pseudomonas_Metabolomics_Paper), a genome-scale metabolic model of Pseudomonas aeruginosa: 15 reactions and 18 genes.
The model file names no subsystems; reactions are grouped by the subsystem or pathway that their identifiers have in BiGG, VMH, KEGG or MetaCyc, so a group may be only a fragment of its pathway.

- H2O + NAD + L-Lactaldehyde <-> NADH + 2 H+ + L-Lactate in the cytosol_0. (S)-lactaldehyde:NAD+ oxidoreductase (EC 1.2.1.-, 1.2.1.21, 1.2.1.22), encoded by fig|287.6631.peg.4437.
- 2 Cytochrome c3+ + L-Lactate <-> Pyruvate + 2 H+ + 2 Cytochrome c2+ in the cytosol_0. (S)-Lactate:ferricytochrome-c 2-oxidoreductase (EC 1.1.2.3), encoded by fig|287.6631.peg.5680 or fig|287.6631.peg.2953.
- 2 Cytochrome c3+ + D-Lactate <-> Pyruvate + 2 H+ + 2 Cytochrome c2+ in the cytosol_0. Lactate ferricytochrome c 2 oxidoreductase (EC 1.1.2.4), encoded by fig|287.6631.peg.4657 or fig|287.6631.peg.2363.
- H2O + NAD + 2-Oxopropanal <-> NADH + Pyruvate + 2 H+ in the cytosol_0. Pyruvaldehyde:NAD+ oxidoreductase (EC 1.2.1.22, 1.2.1.23, 1.2.1.3), encoded by fig|287.6631.peg.4192.
- H2O + ATP + Pyruvate -> Phosphate + AMP + Phosphoenolpyruvate + 3 H+ in the cytosol_0. ATP:pyruvate,water phosphotransferase (EC 2.7.9.2), encoded by fig|287.6631.peg.3604.
- Phosphate + Oxaloacetate + H+ <-> H2O + CO2 + Phosphoenolpyruvate in the cytosol_0. phosphate oxaloacetate carboxy lyase adding phosphatephosphoenolpyruvate forming (EC 4.1.1.31), encoded by fig|287.6631.peg.1378.
- NAD + D-Lactate <-> NADH + Pyruvate + H+ in the cytosol_0. Lactate NAD oxidoreductase (EC 1.1.1.28), encoded by (fig|287.6631.peg.4657 or fig|287.6631.peg.2363) or (fig|287.6631.peg.2363 or fig|287.6631.peg.4657).
- H2O + NAD + D-Lactaldehyde <-> NADH + 2 H+ + D-Lactate in the cytosol_0. Lactaldehyde NAD 2 oxidoreductase (EC 1.2.1.23), encoded by fig|287.6631.peg.4192.
- PPi + Acetate <-> Phosphate + Acetylphosphate in the cytosol_0. diphosphate acetate phosphotransferase (EC 2.7.2.12), encoded by fig|287.6631.peg.6110.
- H2O + (R)-S-Lactoylglutathione -> GSH + H+ + D-Lactate in the cytosol_0. S Lactoylglutathione hydrolase (EC 3.1.2.6), encoded by fig|287.6631.peg.3555.
- (R)-S-Lactoylglutathione <-> GSH + 2-Oxopropanal in the cytosol_0. S Lactoylglutathione methylglyoxal lyase isomerizing (EC 4.4.1.5), encoded by fig|287.6631.peg.6037 or fig|287.6631.peg.4982 or fig|287.6631.peg.1550.
- H2O + Acetyl-CoA + Glyoxalate -> CoA + H+ + L-Malate in the cytosol_0. acetyl CoA glyoxylate C acetyltransferase thioester hydrolysing carboxymethyl forming (EC 2.3.3.9, 4.1.3.2), encoded by fig|287.6631.peg.524.
- FAD + H+ + L-Malate <-> Oxaloacetate + FADH2 in the cytosol_0. (S)-Malate:(acceptor) oxidoreductase (EC 1.1.5.4), encoded by fig|287.6631.peg.5517 or fig|287.6631.peg.1657.
- NAD + L-Malate -> NADH + CO2 + Pyruvate in the cytosol_0. S malate NAD oxidoreductase decarboxylating (EC 1.1.1.38, 1.1.1.39), encoded by fig|287.6631.peg.1637.
- NADP + L-Malate -> NADPH + CO2 + Pyruvate in the cytosol_0. (S)-Malate:NADP+ oxidoreductase(oxaloacetate-decarboxylating) (EC 1.1.1.40), encoded by fig|287.6631.peg.5971.

Genes: fig|287.6631.peg.5517, fig|287.6631.peg.1657, fig|287.6631.peg.4657, fig|287.6631.peg.2363, fig|287.6631.peg.4192, fig|287.6631.peg.3604, fig|287.6631.peg.1378, fig|287.6631.peg.5680, fig|287.6631.peg.2953, fig|287.6631.peg.4437, fig|287.6631.peg.1637, fig|287.6631.peg.6110, fig|287.6631.peg.5971, fig|287.6631.peg.3555, fig|287.6631.peg.524, fig|287.6631.peg.6037, fig|287.6631.peg.4982, fig|287.6631.peg.1550

Subsystem: Pyruvate metabolism